Phosphatidylethanolamine Biosynthesis PE(18:1(9Z)/16:1(9Z)) (SMP0166852, PW168521)

Organism: Rattus norvegicus
Category: Metabolite Pathway / Metabolic
Propagated by homology from SMP0015262

Summary
Phosphatidylethanolamines (PE) are a class of phospholipids that incorporate a phosphoric acid headgroup into a diacylglycerol backbone. They are the second most abundant phospholipid in eukaryotic cell membranes, and contrary to phosphatidylcholine, it is concentrated with phosphatidylserine in the cell membrane's inner leaflet. In Homo sapiens, there exist two phosphatidylethanolamine biosynthesis pathways. In the visualization, all enzymes that are dark green in colour are membrane-localized. The first pathway synthesizes phosphatidylethanolamine from ethanolamine via the Kennedy pathway. First, the cytosol-localized enzyme choline/ethanolamine kinase catalyzes the conversion of choline into phosphocholine. Second, choline-phosphate cytidylyltransferase, localized to the endoplasmic reticulum membrane, catalyzes the conversion of phosphocholine to CDP-choline. Last, choline/ethanolaminephosphotransferase catalyzes phosphatidylcholine biosynthesis from CDP-choline. It requires either magnesium or manganese ions as cofactors. Phosphatidylethanolamine is also synthesized from phosphatidylserine at the mitochondrial inner membrane by phosphatidylserine decarboxylase. Phosphatidylserine, itself, is synthesized using a base-exchange reaction with phosphatidylcholine. This reaction is catalyzed by phosphatidylserine synthase which is located in the endoplasmic reticulum membrane.

Reactions among these elements
1. Ethanolamine + Adenosine triphosphate => O-Phosphoethanolamine + Adenosine diphosphate + Hydrogen Ion; catalyst: Choline/ethanolamine kinase (Chka)
2. CDP-ethanolamine + DG(18:1(9Z)/16:1(9Z)/0:0) => Cytidine monophosphate + PE(18:1(9Z)/16:1(9Z)); catalyst: Choline/ethanolaminephosphotransferase
3. PC(18:1(9Z)/16:1(9Z)) + L-Serine => Choline + PS(18:1(9Z)/16:1(9Z)); catalyst: Phosphatidylserine synthase
4. PS(18:1(9Z)/16:1(9Z)) + Hydrogen Ion => PE(18:1(9Z)/16:1(9Z)) + Carbon dioxide; catalyst: phosphatidylserine decarboxylase, Phosphatidylserine decarboxylase

Proteins
Choline/ethanolamine kinase; Choline-phosphate cytidylyltransferase B; PhosphatidylSerine SYnthase; Choline/EthanolaminePhosphoTransferase

Genes in the diagram
Etnk2, Pcyt1b, Ptdss1, Pisd, Selenoi

Metabolites
Adenosine diphosphate; Adenosine triphosphate; Carbon dioxide; CDP-ethanolamine; Choline; Cytidine monophosphate; Cytidine triphosphate; DG(18:1(9Z)/16:1(9Z)/0:0); Ethanolamine; Hydrogen Ion; L-Serine; O-Phosphoethanolamine; PC(18:1(9Z)/16:1(9Z)); PE(18:1(9Z)/16:1(9Z)); Phosphatidylcholine; PS(18:1(9Z)/16:1(9Z)); Pyrophosphate

References
PMID 15057822, PMID 15632090, PMID 22673903